Transport in an organism or community that the file does not name
Subsystem of SRR9205683.asm1 (Gibbons-Lab/2021_microbiome_course_data), a genome-scale metabolic model of an organism or community that the file does not name. It holds 156 reactions and 79 genes.
The model file names no subsystems; reactions are grouped by the subsystem or pathway that their identifiers have in BiGG, VMH, KEGG or MetaCyc, so a group may be only a fragment of its pathway.

reaction | equation | compartment | EC | gene rule | PMID
2PGLYCt6: 2 Phosphoglycolate transport inout via proton symport | 2-Phosphoglycolate [extracellular space] + H+ [extracellular space] <-> 2-Phosphoglycolate [cytosol] + H+ [cytosol] | several | - | - | -
3AMPt6: 3  AMP transport inout via proton symport | 3 AMP [extracellular space] + H+ [extracellular space] -> 3 AMP [cytosol] + H+ [cytosol] | several | - | - | -
3CMPt6: 3  CMP transport in via proton symport | 3 CMP [extracellular space] + H+ [extracellular space] -> 3 CMP [cytosol] + H+ [cytosol] | several | - | - | -
3MBAt6: 3 methylbutanoic acid transport H symport | 3 methylbutanoic acid [cytosol] + H+ [cytosol] <-> 3 methylbutanoic acid [extracellular space] + H+ [extracellular space] | several | - | - | -
3UMPt6: 3  UMP transport in via proton symport | 3 UMP [extracellular space] + H+ [extracellular space] -> 3 UMP [cytosol] + H+ [cytosol] | several | - | - | -
4HPRO_LT_Et: Trans-4-Hydroxy-L-proline transport (transport mechanism unknown - evidence from biolog data) | Trans 4 Hydroxy L proline [extracellular space] <-> Trans 4 Hydroxy L proline [cytosol] | several | - | - | -
5DGLCN_Et: 5-Dehydro-D-gluconate transport (transport mechanism unknown - evidence from biolog data) | 5-Dehydro-D-gluconate [extracellular space] <-> 5-Dehydro-D-gluconate [cytosol] | several | - | - | -
5MTRt2: 5 Methylthio D ribose transport inout via proton symport | 5-Methylthio-D-ribose [extracellular space] + H+ [extracellular space] -> 5-Methylthio-D-ribose [cytosol] + H+ [cytosol] | several | - | - | -
ALAGLNtr: Dipeptide transport via ABC system ala-gln | Ala-Gln [extracellular space] + ATP [cytosol] + H2O [cytosol] -> ADP [cytosol] + Ala-Gln [cytosol] + H+ [cytosol] + Phosphate [cytosol] | several | - | k141_85_38 | -
ALAGLYtr: Dipeptide transport via ABC system ala-gly | L-alanylglycine [extracellular space] + ATP [cytosol] + H2O [cytosol] -> ADP [cytosol] + L-alanylglycine [cytosol] + H+ [cytosol] + Phosphate [cytosol] | several | - | k141_85_38 | -
ALAHIStr: Dipeptide transport via ABC system ala-his | Ala-His [extracellular space] + ATP [cytosol] + H2O [cytosol] -> ADP [cytosol] + Ala-His [cytosol] + H+ [cytosol] + Phosphate [cytosol] | several | - | k141_85_38 | -
ALALEUt: Dipeptide transport via ABC system ala-leu | Ala-Leu [extracellular space] + ATP [cytosol] + H2O [cytosol] -> ADP [cytosol] + Ala-Leu [cytosol] + H+ [cytosol] + Phosphate [cytosol] | several | - | k141_85_38 | -
ALATHRtr: Dipeptide transport via ABC system ala-thr | Ala-L-Thr-L [extracellular space] + ATP [cytosol] + H2O [cytosol] -> ADP [cytosol] + Ala-L-Thr-L [cytosol] + H+ [cytosol] + Phosphate [cytosol] | several | - | k141_85_38 | -
ALAabc: L-alanine transport via ABC system | L-Alanine [extracellular space] + ATP [cytosol] + H2O [cytosol] -> ADP [cytosol] + L-Alanine [cytosol] + H+ [cytosol] + Phosphate [cytosol] | several | - | k141_23_73 or k141_50_22 or k141_62_75 or k141_77_147 | -
ARBt2r: L-arabinose transport via proton symport | L-Arabinose [extracellular space] + H+ [extracellular space] -> L-Arabinose [cytosol] + H+ [cytosol] | several | - | k141_70_253 or k141_86_67 | -
ASNt2r: L asparagine reversible transport via proton symport | L-Asparagine [extracellular space] + H+ [extracellular space] -> L-Asparagine [cytosol] + H+ [cytosol] | several | - | k141_37_106 | -
ASPabc: L-aspartate transport via ABC system | L-Aspartate [extracellular space] + ATP [cytosol] + H2O [cytosol] -> ADP [cytosol] + L-Aspartate [cytosol] + H+ [cytosol] + Phosphate [cytosol] | several | 3.6.3.21 | k141_23_73 or k141_50_22 or k141_62_75 or k141_77_149 | -
ASPt2r: L aspartate reversible transport via proton symport | L-Aspartate [extracellular space] + H+ [extracellular space] -> L-Aspartate [cytosol] + H+ [cytosol] | several | - | k141_37_106 | -
BTNt: Biotin ABC transporter | ATP [cytosol] + Biotin [extracellular space] + H2O [cytosol] -> ADP [cytosol] + Biotin [cytosol] + H+ [cytosol] + Phosphate [cytosol] | several | - | k141_89_82 | -
CA2abc1: Calcium efflux  via ABC system | ATP [cytosol] + Calcium [cytosol] + H2O [cytosol] -> ADP [cytosol] + Calcium [extracellular space] + H+ [cytosol] + Phosphate [cytosol] | several | 3.6.3.8 | k141_70_235 | -
CCPpp: Cytochrome c peroxidase | 2 Ferrocytochrome c C42H53FeN8O6S2 [cytosol] + Hydrogen peroxide [periplasm] -> 2 Ferricytochrome c C42H52FeN8O6S2 [cytosol] + 2 H2O [periplasm] | several | - | - | -
CD2abc1: Cadmium transport out via ABC system | ATP [cytosol] + Cadmium [cytosol] + H2O [cytosol] -> ADP [cytosol] + Cadmium [extracellular space] + H+ [cytosol] + Phosphate [cytosol] | several | 3.6.3.3, 3.6.3.46 | k141_57_33 or k141_80_41 | -
CELLBabc: Cellobiose transport via ATP transporter | ATP [cytosol] + Cellobiose [extracellular space] + H2O [cytosol] -> ADP [cytosol] + Cellobiose [cytosol] + H+ [cytosol] + Phosphate [cytosol] | several | - | k141_49_130 | -
CHOLSabc_1: Choline sulfate transport in via ABC system | ATP [cytosol] + Choline sulfate [extracellular space] + H2O [cytosol] -> ADP [cytosol] + Choline sulfate [cytosol] + H+ [cytosol] + Phosphate [cytosol] | several | - | k141_90_97 | -
COAt | CoA [extracellular space] <-> CoA [cytosol] | several | - | - | -
CRNabc: L-carnitine transport via ABC system | ATP [cytosol] + L-Carnitine [extracellular space] + H2O [cytosol] -> ADP [cytosol] + L-Carnitine [cytosol] + H+ [cytosol] + Phosphate [cytosol] | several | - | k141_90_97 | -
CYSabc: L-cysteine transport via ABC system | ATP [cytosol] + L-Cysteine [extracellular space] + H2O [cytosol] -> ADP [cytosol] + L-Cysteine [cytosol] + H+ [cytosol] + Phosphate [cytosol] | several | 3.6.3.21 | k141_23_73 or k141_50_22 or k141_62_230 or k141_62_75 | -
Clt: Major Facilitator(MFS) TCDB:2.A.1.14.6 | Chloride [extracellular space] <-> Chloride [cytosol] | several | - | k141_41_28 | -
DDCAt2pp: Dodecanoate transport via proton symport | Dodecanoate (n-C12:0) [periplasm] + H+ [periplasm] -> Dodecanoate (n-C12:0) [cytosol] + H+ [cytosol] | several | - | - | -
DEXTRINt2: Dextrin transport in via proton symport | Dextrin [extracellular space] + H+ [extracellular space] -> Dextrin [cytosol] + H+ [cytosol] | several | - | - | -
DIPEPabc1: Dipeptide transport via ABC system  ala asp | Ala L asp L [extracellular space] + ATP [cytosol] + H2O [cytosol] -> ADP [cytosol] + Ala L asp L [cytosol] + H+ [cytosol] + Phosphate [cytosol] | several | - | k141_85_38 | -
DIPEPabc10: Dipeptide transport via ABC system  gly glu | ATP [cytosol] + Gly glu L [extracellular space] + H2O [cytosol] -> ADP [cytosol] + Gly glu L [cytosol] + H+ [cytosol] + Phosphate [cytosol] | several | - | k141_85_38 | -
DIPEPabc12: Dipeptide transport via ABC system  met ala | ATP [cytosol] + H2O [cytosol] + Met L ala L C8H16N2O3S [extracellular space] -> ADP [cytosol] + H+ [cytosol] + Met L ala L C8H16N2O3S [cytosol] + Phosphate [cytosol] | several | - | k141_85_38 | -
DIPEPabc13: Dipeptide transport via ABC system  gly asp | ATP [cytosol] + Gly asp L [extracellular space] + H2O [cytosol] -> ADP [cytosol] + Gly asp L [cytosol] + H+ [cytosol] + Phosphate [cytosol] | several | - | k141_85_38 | -
DIPEPabc14: Dipeptide transport via ABC system  gly pro L | ATP [cytosol] + Gly pro L C7H12N2O3 [extracellular space] + H2O [cytosol] -> ADP [cytosol] + Gly pro L C7H12N2O3 [cytosol] + H+ [cytosol] + Phosphate [cytosol] | several | - | k141_85_38 | -
DIPEPabc15: Dipeptide transport via ABC system  cgly | ATP [cytosol] + Cys Gly [extracellular space] + H2O [cytosol] -> ADP [cytosol] + Cys Gly [cytosol] + H+ [cytosol] + Phosphate [cytosol] | several | - | k141_85_38 | -
DIPEPabc3: Dipeptide transport via ABC system  ala glu | Ala L glu L [extracellular space] + ATP [cytosol] + H2O [cytosol] -> ADP [cytosol] + Ala L glu L [cytosol] + H+ [cytosol] + Phosphate [cytosol] | several | - | k141_85_38 | -
DIPEPabc8: Dipeptide transport via ABC system  gly asn | ATP [cytosol] + Gly asn L [extracellular space] + H2O [cytosol] -> ADP [cytosol] + Gly asn L [cytosol] + H+ [cytosol] + Phosphate [cytosol] | several | - | k141_85_38 | -
DRIBtex_1: 5-Deoxy-D-ribose transport by diffusion | 5'-deoxyribose [cytosol] -> 5'-deoxyribose [extracellular space] | several | - | - | -
DXYLUDtex: 1-deoxy-d-xyluose transport | 1-deoxy-D-xylulose [extracellular space] <-> 1-deoxy-D-xylulose [periplasm] | several | - | - | -
FE2abc: Iron (II) transport via ABC system | ATP [cytosol] + Fe2+ [extracellular space] + H2O [cytosol] -> ADP [cytosol] + Fe2+ [cytosol] + H+ [cytosol] + Phosphate [cytosol] | several | - | k141_20_134 or k141_35_10 or k141_85_50 or k141_85_51 or (k141_85_50 and k141_85_51) | -
FE3abc: Iron (III) transport via ABC system | ATP [cytosol] + Iron (Fe3+) [extracellular space] + H2O [cytosol] -> ADP [cytosol] + Iron (Fe3+) [cytosol] + H+ [cytosol] + Phosphate [cytosol] | several | 3.6.3.30 | k141_0_131 or k141_49_130 or k141_67_86 or k141_85_50 or k141_85_51 or (k141_49_130 and k141_85_51) or (k141_85_50 and k141_85_51) | -
FEDCabc: Iron  III  dicitrate transport via ABC system | ATP [cytosol] + 2 Citrate [extracellular space] + Iron (Fe3+) [extracellular space] + H2O [cytosol] -> ADP [cytosol] + 2 Citrate [cytosol] + Iron (Fe3+) [cytosol] + H+ [cytosol] + Phosphate [cytosol] | several | - | k141_85_50 or k141_86_131 or k141_88_76 or k141_89_59 or (k141_85_50 and k141_85_51) or (k141_85_51 and k141_88_76) | -
FRUt3: D-fructose transport in via proton symport (periplasm) | D-Fructose [periplasm] + H+ [periplasm] -> D-Fructose [cytosol] + H+ [cytosol] | several | - | k141_16_112 | -
GALCTNt2r: D-galactonate transport via proton symport, reversible | D-Galactonate [extracellular space] + H+ [extracellular space] -> D-Galactonate [cytosol] + H+ [cytosol] | several | - | k141_73_53 | -
GALCTRt2: Galactarate transport in via proton symport | D Galactarate [extracellular space] + H+ [extracellular space] -> D Galactarate [cytosol] + H+ [cytosol] | several | - | - | -
GALURt2r: D-galacturonate transport via proton symport, reversible | D-Galacturonate [extracellular space] + H+ [extracellular space] -> D-Galacturonate [cytosol] + H+ [cytosol] | several | - | k141_86_40 | -
GALpts: Galactose transport via PTS | D-Galactose [extracellular space] + Phosphoenolpyruvate [cytosol] <-> D-Galactose 6-phosphate [cytosol] + Pyruvate [cytosol] | several | - | - | -
GALt2: D galactose transport in via proton symport | D-Galactose [extracellular space] + H+ [extracellular space] -> D-Galactose [cytosol] + H+ [cytosol] | several | - | k141_70_10 or k141_70_253 or k141_86_67 | -
GLCNt2r: D-gluconate transport via proton symport, reversible | D-Gluconate [extracellular space] + H+ [extracellular space] -> D-Gluconate [cytosol] + H+ [cytosol] | several | - | k141_29_139 | -
GLCURt2r: D-glucuronate transport via proton symport, reversible | D-Glucuronate [extracellular space] + H+ [extracellular space] -> D-Glucuronate [cytosol] + H+ [cytosol] | several | - | k141_86_40 | -
GLNabc: L-glutamine transport via ABC system | ATP [cytosol] + L-Glutamine [extracellular space] + H2O [cytosol] -> ADP [cytosol] + L-Glutamine [cytosol] + H+ [cytosol] + Phosphate [cytosol] | several | 3.6.3.21 | k141_23_73 or k141_50_22 or k141_62_230 or k141_62_75 or k141_74_97 | -
GLUCAN2abc: Glucan transport via ATP transporter | ATP [cytosol] + Beta-1,3/1,4-glucan (Barley, n=6, Glc beta1->3,4 Glc) [extracellular space] + H2O [cytosol] -> ADP [cytosol] + Beta-1,3/1,4-glucan (Barley, n=6, Glc beta1->3,4 Glc) [cytosol] + H+ [cytosol] + Phosphate [cytosol] | several | - | k141_65_5 | -
GLUCANabc: Glucan transport via ATP transporter | ATP [cytosol] + Beta-1,3/1,4-glucan (Barley, n=4, Glc beta1->3,4 Glc) [extracellular space] + H2O [cytosol] -> ADP [cytosol] + Beta-1,3/1,4-glucan (Barley, n=4, Glc beta1->3,4 Glc) [cytosol] + H+ [cytosol] + Phosphate [cytosol] | several | - | k141_65_5 | -
GLUabc: L-glutamate transport via ABC system | ATP [cytosol] + L-Glutamate [extracellular space] + H2O [cytosol] -> ADP [cytosol] + L-Glutamate [cytosol] + H+ [cytosol] + Phosphate [cytosol] | several | 3.6.3.21 | k141_23_73 or k141_50_22 or k141_62_230 or k141_62_75 or k141_77_149 | -
GLYBabc: Glycine betaine transport via ABC system | ATP [cytosol] + Glycine betaine [extracellular space] + H2O [cytosol] -> ADP [cytosol] + Glycine betaine [cytosol] + H+ [cytosol] + Phosphate [cytosol] | several | - | k141_90_97 or (k141_60_153 and k141_90_97) or (k141_90_96 and k141_90_97) or (k141_90_95 and k141_90_96 and k141_90_97) | -
GLYC3Pt6: Glycerol-3-phosphate : phosphate antiporter | Glycerol 3-phosphate [extracellular space] + Phosphate [cytosol] -> Glycerol 3-phosphate [cytosol] + Phosphate [extracellular space] | several | - | k141_73_53 | -
GLYCYSabc: Gly-Cys ABC transporters | ATP [cytosol] + Gly-Cys [extracellular space] + H2O [cytosol] -> ADP [cytosol] + Gly-Cys [cytosol] + Phosphate [cytosol] | several | - | k141_85_38 | -
GLYGLNtr: Dipeptide transport via ABC system gly-gln | ATP [cytosol] + Gly-Gln [extracellular space] + H2O [cytosol] -> ADP [cytosol] + Gly-Gln [cytosol] + H+ [cytosol] + Phosphate [cytosol] | several | - | k141_85_38 | -
GLYGLYGLNtr: Tripeptide transport | ATP [cytosol] + Glycine-glycine-glutamine tripeptide [extracellular space] + H2O [cytosol] -> ADP [cytosol] + Glycine-glycine-glutamine tripeptide [cytosol] + H+ [cytosol] + Phosphate [cytosol] | several | - | k141_85_38 | -
GLYLEUtr: Gly-Leu ABC transporters | ATP [cytosol] + Gly-Leu [extracellular space] + H2O [cytosol] -> ADP [cytosol] + Gly-Leu [cytosol] + Phosphate [cytosol] | several | - | k141_85_38 | -
GLYMETtr: Dipeptide transport via ABC system gly-met | ATP [cytosol] + Gly-Met [extracellular space] + H2O [cytosol] -> ADP [cytosol] + Gly-Met [cytosol] + H+ [cytosol] + Phosphate [cytosol] | several | - | k141_85_38 | -
GLYPHEtr: Gly-Phe ABC transporters | ATP [cytosol] + Gly-Phe [extracellular space] + H2O [cytosol] -> ADP [cytosol] + Gly-Phe [cytosol] + Phosphate [cytosol] | several | - | k141_85_38 | -
GLYTYRabc: Gly-Try ABC transporters | ATP [cytosol] + Gly-Tyr [extracellular space] + H2O [cytosol] -> ADP [cytosol] + Gly-Tyr [cytosol] + Phosphate [cytosol] | several | - | k141_85_38 | -
GLYabcpp: Glycine transport via ABC system | ATP [cytosol] + Glycine [periplasm] + H2O [cytosol] -> ADP [cytosol] + Glycine [cytosol] + H+ [cytosol] + Phosphate [cytosol] | several | - | k141_62_75 or k141_88_76 | -
GTHRDt2_1: Glutathione transport | ATP [cytosol] + Reduced glutathione [extracellular space] + H2O [cytosol] -> ADP [cytosol] + Reduced glutathione [cytosol] + H+ [cytosol] + Phosphate [cytosol] | several | - | k141_62_230 or k141_62_75 | -
H2St1: H2s transport (diffusion) | Hydrogen sulfide [cytosol] <-> Hydrogen sulfide [extracellular space] | several | - | none (spontaneous) | -
HCO3abc: Bicarbonate transport via ABC | ATP [cytosol] + H2O [cytosol] + Bicarbonate [extracellular space] -> ADP [cytosol] + H+ [cytosol] + Bicarbonate [cytosol] + Phosphate [cytosol] | several | - | k141_65_5 | -
HEMEti: Heme transport via ABC system | ATP [cytosol] + H2O [cytosol] + Protoheme [extracellular space] -> ADP [cytosol] + H+ [cytosol] + Protoheme [cytosol] + Phosphate [cytosol] | several | 3.6.3.41 | k141_85_51 | -
HISabc: L-histidine transport via ABC system | ATP [cytosol] + H2O [cytosol] + L-Histidine [extracellular space] -> ADP [cytosol] + H+ [cytosol] + L-Histidine [cytosol] + Phosphate [cytosol] | several | 3.6.3.21 | k141_23_73 or k141_50_22 or k141_62_75 or k141_77_149 | -
HMPPtr: Hydroxymethl pyrimidine phosphate ABC transport | 4-Amino-5-hydroxymethyl-2-methylpyrimidine [extracellular space] + ATP [cytosol] + H2O [cytosol] -> 4-Amino-5-hydroxymethyl-2-methylpyrimidine [cytosol] + ADP [cytosol] + H+ [cytosol] + Phosphate [cytosol] | several | - | k141_65_5 or k141_90_86 | -
HMR_9610: Na+/succinate symporter | Sodium [extracellular space] + Succinate [extracellular space] -> Sodium [cytosol] + Succinate [cytosol] | several | - | k141_20_115 | -
HPACt2r: Ydroxyphenylacetate transport in via proton symporter | 4-Hydroxyphenylacetate [extracellular space] + H+ [extracellular space] -> 4-Hydroxyphenylacetate [cytosol] + H+ [cytosol] | several | - | - | -
ILEabc: L-isoleucine transport via ABC system | ATP [cytosol] + H2O [cytosol] + L-Isoleucine [extracellular space] -> ADP [cytosol] + H+ [cytosol] + L-Isoleucine [cytosol] + Phosphate [cytosol] | several | - | k141_23_73 or k141_50_22 or k141_62_75 or k141_77_147 | -
INSTabc: Inositol transport in via ABC transport | ATP [cytosol] + H2O [cytosol] + Myo-Inositol [extracellular space] -> ADP [cytosol] + H+ [cytosol] + Myo-Inositol [cytosol] + Phosphate [cytosol] | several | - | k141_0_15 | -
INSTt2: Inositol transport in via proton symport | H+ [extracellular space] + Myo-Inositol [extracellular space] -> H+ [cytosol] + Myo-Inositol [cytosol] | several | - | k141_36_74 | -
LACLt2 | L-Lactate [extracellular space] <-> L-Lactate [cytosol] | several | - | k141_60_132 | -
LCYSTabc: Cysteate transport via ABC system | L-Cysteate [extracellular space] + ATP [cytosol] + H2O [cytosol] -> L-Cysteate [cytosol] + ADP [cytosol] + H+ [cytosol] + Phosphate [cytosol] | several | - | k141_74_127 | -
LEUabc: L-leucine transport via ABC system | ATP [cytosol] + H2O [cytosol] + L-Leucine [extracellular space] -> ADP [cytosol] + H+ [cytosol] + L-Leucine [cytosol] + Phosphate [cytosol] | several | - | k141_23_73 or k141_50_22 or k141_62_75 or k141_77_147 | -
LMN2abc: Laminoribiose transport via ABC-transporter | ATP [cytosol] + H2O [cytosol] + Laminaribiose [extracellular space] -> ADP [cytosol] + H+ [cytosol] + Laminaribiose [cytosol] + Phosphate [cytosol] | several | - | k141_49_130 | -
LYSGLUGLYtr: Tripeptide transport | ATP [cytosol] + H2O [cytosol] + Lysine-glutamine-glycine tripeptide [extracellular space] -> ADP [cytosol] + H+ [cytosol] + Lysine-glutamine-glycine tripeptide [cytosol] + Phosphate [cytosol] | several | - | k141_85_38 | -
MAL_D_Et: D-Malate transport (transport mechanism unknown - evidence from biolog data) | D-Malate [extracellular space] <-> D-Malate [cytosol] | several | - | - | -
MALt2r: L malate reversible transport via proton symport | H+ [extracellular space] + L-Malate [extracellular space] -> H+ [cytosol] + L-Malate [cytosol] | several | - | k141_37_106 | -
MALt4: Namalate symporter | L-Malate [extracellular space] + Sodium [extracellular space] -> L-Malate [cytosol] + Sodium [cytosol] | several | - | k141_20_115 | -
MANTTRabc: Mannotetraose transport via ABC transporter | ATP [cytosol] + H2O [cytosol] + Mannotetraose [extracellular space] -> ADP [cytosol] + H+ [cytosol] + Mannotetraose [cytosol] + Phosphate [cytosol] | several | - | - | -
MELIB_Et: Melibiose transport (transport mechanism unknown - evidence from biolog data) | Melibiose [extracellular space] <-> Melibiose [cytosol] | several | - | - | -
METSRabc: L methionine R oxide transport via ABC system | ATP [cytosol] + H2O [cytosol] + L methionine R oxide [extracellular space] -> ADP [cytosol] + H+ [cytosol] + L methionine R oxide [cytosol] + Phosphate [cytosol] | several | - | k141_62_75 or k141_90_97 | -
METSabc: L methionine S oxide transport via ABC system | ATP [cytosol] + H2O [cytosol] + L Methionine S oxide [extracellular space] -> ADP [cytosol] + H+ [cytosol] + L Methionine S oxide [cytosol] + Phosphate [cytosol] | several | - | k141_62_75 or k141_90_97 | -
METabc: L-methionine transport via ABC system | ATP [cytosol] + H2O [cytosol] + L-Methionine [extracellular space] -> ADP [cytosol] + H+ [cytosol] + L-Methionine [cytosol] + Phosphate [cytosol] | several | - | k141_23_73 or k141_50_22 or k141_60_153 or k141_62_75 or k141_89_5 or k141_90_97 | -
MFUMt8: Na+/fumarate symporter | Fumarate [extracellular space] + Sodium [extracellular space] -> Fumarate [cytosol] + Sodium [cytosol] | several | - | k141_20_115 | -
MSO3abc: Methanesulfonate transport via ABC system | ATP [cytosol] + H2O [cytosol] + Methanesulfonate [extracellular space] -> ADP [cytosol] + H+ [cytosol] + Methanesulfonate [cytosol] + Phosphate [cytosol] | several | - | k141_74_127 | -
NADHNQR: NADH: quinone oxidoreductas, NQR-type | 4 H+ [cytosol] + Sodium [cytosol] + NADH [cytosol] + Ubiquinone-8 [cytosol] -> 3 H+ [periplasm] + Sodium [periplasm] + NAD+ [cytosol] + Ubiquinol-8 [cytosol] | several | - | k141_80_16 and k141_80_18 and k141_80_19 and k141_80_20 | -
NAKt2pp: Potassium/sodium symport system (periplasm) | Potassium [periplasm] + Sodium [periplasm] -> Potassium [cytosol] + Sodium [cytosol] | several | - | k141_29_202 | -
Kt1: Potassium transport via uniport (facilitated diffusion) | Potassium [extracellular space] <-> Potassium [cytosol] | several | - | k141_85_102 | -
NAKtr | Potassium [cytosol] + Sodium [extracellular space] -> Potassium [extracellular space] + Sodium [cytosol] | several | - | k141_29_257 | -
Kabc: Potassium ABC transporter | ATP [cytosol] + H2O [cytosol] + Potassium [extracellular space] -> ADP [cytosol] + H+ [cytosol] + Potassium [cytosol] + Phosphate [cytosol] | several | 3.6.3.10, 3.6.3.12 | k141_62_58 or k141_62_59 or k141_88_123 or (k141_62_58 and k141_62_59) or (k141_62_57 and k141_62_58 and k141_62_59) | -
NAt3_2: Sodium proton antiporter (H:NA is 2) | 2 H+ [extracellular space] + Sodium [cytosol] -> 2 H+ [cytosol] + Sodium [extracellular space] | several | - | k141_62_233 or k141_86_60 | -
NH4tpp_1: Ammonia ireversible transport (periplasm) | H+ [periplasm] + Ammonium [periplasm] -> H+ [cytosol] + Ammonium [cytosol] | several | - | k141_88_50 | -
OXAt_1 | Oxalate [extracellular space] <-> Oxalate [cytosol] | several | - | - | -
PEAt: Phenylethylalcohol transport | Phenylethyl alcohol [cytosol] <-> Phenylethyl alcohol [extracellular space] | several | - | - | -
PIMEtr | Pimelate [extracellular space] -> Pimelate [cytosol] | several | - | - | -
PIabc: Phosphate transport via ABC system | ATP [cytosol] + H2O [cytosol] + Phosphate [extracellular space] -> ADP [cytosol] + H+ [cytosol] + 2 Phosphate [cytosol] | several | 3.6.3.27 | k141_60_146 or k141_9_30 or k141_9_31 or k141_9_32 or (k141_9_30 and k141_9_31) or (k141_9_30 and k141_9_32) or (k141_9_30 and k141_9_31 and k141_9_32) or (k141_9_30 and k141_9_31 and k141_9_33) or (k141_9_30 and k141_9_32 and k141_9_33) or (k141_9_30 and k141_9_31 and k141_9_32 and k141_9_33) | -
PIt7: Phosphate transport in/out via three Na+ symporter | 3 Sodium [extracellular space] + Phosphate [extracellular space] -> 3 Sodium [cytosol] + Phosphate [cytosol] | several | - | k141_70_232 | -
PPANA: Inorganic diphosphatase (sodium translocation) | H2O [cytosol] + Sodium [cytosol] + Diphosphate [cytosol] -> H+ [cytosol] + Sodium [extracellular space] + 2 Phosphate [cytosol] | several | - | k141_57_32 | -
PPAP_Et: Propanoyl phosphate transport (transport mechanism unknown - evidence from biolog data) | Propanoyl phosphate [extracellular space] <-> Propanoyl phosphate [cytosol] | several | - | - | -
PPIabc: Diphosphate transport in via ABC system | ATP [cytosol] + H2O [cytosol] + Diphosphate [extracellular space] -> ADP [cytosol] + H+ [cytosol] + Phosphate [cytosol] + Diphosphate [cytosol] | several | - | k141_9_30 and k141_9_32 and k141_9_33 | -
PPItex: Diphosphate transporter, | H+ [extracellular space] + Diphosphate [extracellular space] -> H+ [cytosol] + Diphosphate [cytosol] | several | - | k141_60_146 | -
PROabc: L-proline transport via ABC system | ATP [cytosol] + H2O [cytosol] + L-Proline [extracellular space] -> ADP [cytosol] + H+ [cytosol] + Phosphate [cytosol] + L-Proline [cytosol] | several | - | k141_20_80 or k141_23_73 or k141_50_22 or k141_62_75 or k141_90_97 or (k141_90_96 and k141_90_97) or (k141_90_95 and k141_90_96 and k141_90_97) | -
PTRCabc: Putrescine transport via ABC system | ATP [cytosol] + H2O [cytosol] + Putrescine [extracellular space] -> ADP [cytosol] + H+ [cytosol] + Phosphate [cytosol] + Putrescine [cytosol] | several | 3.6.3.31 | k141_0_131 or (k141_0_129 and k141_0_131) or (k141_0_130 and k141_0_131) or (k141_0_128 and k141_0_129 and k141_0_131) or (k141_0_128 and k141_0_129 and k141_0_130 and k141_0_131) | -
AGMPTRCtpp: Agmatine/putrescine antiporter (periplasm) | Agmatine [periplasm] + Putrescine [cytosol] <-> Agmatine [cytosol] + Putrescine [periplasm] | several | - | - | -
RAFFINt2: Raffinose transport in via proton symport | H+ [extracellular space] + Raffinose [extracellular space] -> H+ [cytosol] + Raffinose [cytosol] | several | - | - | -
RIBFLVt2: Riboflavin transport in via proton symport | H+ [extracellular space] + Riboflavin C17H20N4O6 [extracellular space] -> H+ [cytosol] + Riboflavin C17H20N4O6 [cytosol] | several | - | k141_89_82 | -
SALCt | Salicylate [extracellular space] <-> Salicylate [cytosol] | several | - | - | -
SERGLUGLNtr: Tripeptide transport | ATP [cytosol] + H2O [cytosol] + Serine-glutamine-glycine tripeptide [extracellular space] -> ADP [cytosol] + H+ [cytosol] + Phosphate [cytosol] + Serine-glutamine-glycine tripeptide [cytosol] | several | - | k141_85_38 | -
SERabcpp: L-serine transport via ABC system (periplasm) | ATP [cytosol] + H2O [cytosol] + L-Serine [periplasm] -> ADP [cytosol] + H+ [cytosol] + Phosphate [cytosol] + L-Serine [cytosol] | several | - | k141_88_76 | -
SMIA1abc: Siderophore Mediated Iron Acquisition: Staphyloferrin A transport via ABC | ATP [cytosol] + H2O [cytosol] + Iron bound extracellular staphyloferrin B [extracellular space] -> ADP [cytosol] + Fe2+ [cytosol] + H+ [cytosol] + Phosphate [cytosol] + Staphyloferrin B [cytosol] | several | - | k141_85_50 | -
STFRNBt | Staphyloferrin B [cytosol] -> Staphyloferrin B [extracellular space] | several | - | - | -
SMIA2abc: Siderophore Mediated Iron Acquisition: Staphyloferrin B transport via ABC | ATP [cytosol] + H2O [cytosol] + Iron bound extracellular staphyloferrin A [extracellular space] -> ADP [cytosol] + Fe2+ [cytosol] + H+ [cytosol] + Phosphate [cytosol] + Staphyloferrin A [cytosol] | several | - | k141_85_50 and k141_85_51 | -
SMIA1Eabc: Siderophore Mediated Iron Acquisition: Staphyloferrin A export | ATP [cytosol] + H2O [cytosol] + Staphyloferrin A [cytosol] -> ADP [cytosol] + H+ [cytosol] + Phosphate [cytosol] + Staphyloferrin A [extracellular space] | several | - | k141_85_50 | -
SO4t2: Sulfate transport in via proton symport | H+ [extracellular space] + Sulfate [extracellular space] -> H+ [cytosol] + Sulfate [cytosol] | several | - | k141_73_107 | -
SPMDabc: Spermidine transport via ABC system | ATP [cytosol] + H2O [cytosol] + Spermidine [extracellular space] -> ADP [cytosol] + H+ [cytosol] + Phosphate [cytosol] + Spermidine [cytosol] | several | 3.6.3.31 | k141_0_129 or k141_0_131 or (k141_0_129 and k141_0_131) or (k141_0_130 and k141_0_131) or (k141_0_128 and k141_0_129 and k141_0_131) or (k141_0_128 and k141_0_129 and k141_0_130 and k141_0_131) | -
SULabc: Sulfate transport via ABC system | ATP [cytosol] + H2O [cytosol] + Sulfate [extracellular space] -> ADP [cytosol] + H+ [cytosol] + Phosphate [cytosol] + Sulfate [cytosol] | several | 3.6.3.25 | k141_73_107 or k141_77_149 or k141_85_50 | -
St: Sulfur diffusion | Sulfur [extracellular space] <-> Sulfur [cytosol] | several | - | none (spontaneous) | -
TARTR_D_Et: D-tartrate transport (transport mechanism unknown - evidence from biolog data) | D-tartrate [extracellular space] <-> D-tartrate [cytosol] | several | - | - | -
TAURabc: Taurine transport via ABC system | ATP [cytosol] + H2O [cytosol] + Taurine [extracellular space] -> ADP [cytosol] + H+ [cytosol] + Phosphate [cytosol] + Taurine [cytosol] | several | 3.6.3.36 | k141_74_127 | -
THMabc: Thiamine transport via ABC system | ATP [cytosol] + H2O [cytosol] + Thiamin [extracellular space] -> ADP [cytosol] + H+ [cytosol] + Phosphate [cytosol] + Thiamin [cytosol] | several | - | k141_65_5 or k141_90_86 | -
TSULabc: Thiosulfate transport via ABC system | ATP [cytosol] + H2O [cytosol] + Thiosulfate [extracellular space] -> ADP [cytosol] + H+ [cytosol] + Phosphate [cytosol] + Thiosulfate [cytosol] | several | 3.6.3.25 | k141_85_50 | -
VALabc: L-valine transport via ABC system | ATP [cytosol] + H2O [cytosol] + L-Valine [extracellular space] -> ADP [cytosol] + H+ [cytosol] + Phosphate [cytosol] + L-Valine [cytosol] | several | - | k141_23_73 or k141_50_22 or k141_62_75 or k141_77_147 | -
XYL3abc: Xylotriose ABC transport | ATP [cytosol] + H2O [cytosol] + Xylotriose [extracellular space] -> ADP [cytosol] + H+ [cytosol] + Phosphate [cytosol] + Xylotriose [cytosol] | several | - | k141_65_5 | -
XYLANabc: Oligo-xylan ABC transport | ATP [cytosol] + H2O [cytosol] + Xylan (4 backbone units, 1 glcur side chain) [extracellular space] -> ADP [cytosol] + H+ [cytosol] + Phosphate [cytosol] + Xylan (4 backbone units, 1 glcur side chain) [cytosol] | several | - | k141_65_5 | -
XYLBabc: Xylobiose ABC transport | ATP [cytosol] + H2O [cytosol] + Xylobiose [extracellular space] -> ADP [cytosol] + H+ [cytosol] + Phosphate [cytosol] + Xylobiose [cytosol] | several | - | k141_65_5 | -
XYLabc: D-xylose transport via ABC system | ATP [cytosol] + H2O [cytosol] + D-Xylose [extracellular space] -> ADP [cytosol] + H+ [cytosol] + Phosphate [cytosol] + D-Xylose [cytosol] | several | - | k141_0_102 or k141_65_5 | -
XYLt2: D-xylose transport in via proton symport | H+ [extracellular space] + D-Xylose [extracellular space] -> H+ [cytosol] + D-Xylose [cytosol] | several | - | k141_36_74 or k141_70_253 | -
ZNabc: Zinc transport via ABC system | ATP [cytosol] + H2O [cytosol] + Zinc [extracellular space] -> ADP [cytosol] + H+ [cytosol] + Phosphate [cytosol] + Zinc [cytosol] | several | 3.6.3.5 | k141_20_80 or k141_57_33 or k141_73_23 or (k141_73_23 and k141_86_134) or (k141_86_134 and k141_89_82) | -
r0963: Facilitated diffusion | Folate [extracellular space] -> Folate [cytosol] | several | - | k141_89_82 | -
ACTNabc: Acetoin transport via ABC system | R Acetoin [extracellular space] + ATP [cytosol] + H2O [cytosol] -> R Acetoin [cytosol] + ADP [cytosol] + H+ [cytosol] + Phosphate [cytosol] | several | - | k141_20_66 or (k141_0_15 and k141_74_97) | -
ACTNabc1: Acetoin efflux  via ABC system | R Acetoin [cytosol] + ATP [cytosol] + H2O [cytosol] -> R Acetoin [extracellular space] + ADP [cytosol] + H+ [cytosol] + Phosphate [cytosol] | several | - | k141_0_15 and k141_74_97 | -
CHLabc: Choline transport via ABC system | ATP [cytosol] + Choline [extracellular space] + H2O [cytosol] -> ADP [cytosol] + Choline [cytosol] + H+ [cytosol] + Phosphate [cytosol] | several | - | k141_90_97 or (k141_60_153 and k141_90_97) | -
CHLabc_rev: T00114b | ATP [cytosol] + Choline [cytosol] + H2O [cytosol] -> ADP [cytosol] + Choline [extracellular space] + H+ [cytosol] + Phosphate [cytosol] | several | - | k141_90_97 | -
COBALTt5: Cobalt (Co+2) transport via diffusion (extracellular to cytoplasm) | Co2+ [cytosol] <-> Co2+ [extracellular space] | several | - | k141_29_193 or k141_57_27 | -
COabc: Cobalt transport via ABC system | ATP [cytosol] + Co2+ [extracellular space] + H2O [cytosol] -> ADP [cytosol] + Co2+ [cytosol] + H+ [cytosol] + Phosphate [cytosol] | several | - | k141_20_80 or k141_67_86 or k141_74_127 or (k141_20_80 and k141_89_82) | -
Cuabc: Copper transport via ABC system | ATP [cytosol] + Copper [extracellular space] + H2O [cytosol] -> ADP [cytosol] + Copper [cytosol] + H+ [cytosol] + Phosphate [cytosol] | several | 3.6.3.4 | k141_80_41 | -
Cut1: Copper export via ATPase | ATP [cytosol] + Copper [cytosol] + H2O [cytosol] -> ADP [cytosol] + Copper [extracellular space] + H+ [cytosol] + Phosphate [cytosol] | several | 3.6.3.4 | k141_80_41 | -
METDabc: D-methionine transport via ABC system | ATP [cytosol] + H2O [cytosol] + D-Methionine [extracellular space] -> ADP [cytosol] + H+ [cytosol] + D-Methionine [cytosol] + Phosphate [cytosol] | several | - | k141_60_153 or k141_62_75 or k141_89_5 or k141_90_97 or (k141_77_149 and k141_90_96) | -
METte: Methionine antiporter | H+ [extracellular space] + D-Methionine [cytosol] -> H+ [cytosol] + D-Methionine [extracellular space] | several | - | k141_88_11 | -
MG2abc: Magnesium transport via ABC system | ATP [cytosol] + H2O [cytosol] + Magnesium [extracellular space] -> ADP [cytosol] + H+ [cytosol] + Magnesium [cytosol] + Phosphate [cytosol] | several | 3.6.3.2 | k141_57_27 | -
MGt5: Magnesium transport in/out via permease (no H+) | Magnesium [cytosol] <-> Magnesium [extracellular space] | several | - | k141_29_193 or k141_57_27 or k141_86_95 | -
MNabc: Manganese transport via ABC system | ATP [cytosol] + H2O [cytosol] + Manganese [extracellular space] -> ADP [cytosol] + H+ [cytosol] + Manganese [cytosol] + Phosphate [cytosol] | several | 3.6.3.35 | k141_73_23 or k141_90_86 or (k141_73_23 and k141_86_134) | -
Mn2t | 2 H+ [extracellular space] + Manganese [cytosol] -> 2 H+ [cytosol] + Manganese [extracellular space] | several | - | k141_0_26 | -
MNt2: Manganese transport in via proton symport | H+ [extracellular space] + Manganese [extracellular space] -> H+ [cytosol] + Manganese [cytosol] | several | - | k141_0_26 | -
MOBDabc: Molybdate transport via ABC system | ATP [cytosol] + H2O [cytosol] + Molybdate [extracellular space] -> ADP [cytosol] + H+ [cytosol] + Molybdate [cytosol] + Phosphate [cytosol] | several | 3.6.3.29 | k141_67_71 or k141_67_86 | -
MOBDabc_rev: T06232b | ATP [cytosol] + H2O [cytosol] + Molybdate [cytosol] -> ADP [cytosol] + H+ [cytosol] + Molybdate [extracellular space] + Phosphate [cytosol] | several | 3.6.3.29 | k141_67_86 | -
NIabc: Nickel transport via ABC system | ATP [cytosol] + H2O [cytosol] + Nickel [extracellular space] -> ADP [cytosol] + H+ [cytosol] + Nickel [cytosol] + Phosphate [cytosol] | several | 3.6.3.24 | k141_62_75 | -
NIt5: Nickel transport in/out via permease(noH+) | Nickel [cytosol] <-> Nickel [extracellular space] | several | - | k141_29_193 | -
RIBabc: D-ribose transport via ABC system | ATP [cytosol] + H2O [cytosol] + D-Ribose [extracellular space] -> ADP [cytosol] + H+ [cytosol] + Phosphate [cytosol] + D-Ribose [cytosol] | several | 3.6.3.17 | k141_0_102 or k141_65_5 | -
RIBabc1: D ribose transport out via ABC system | ATP [cytosol] + H2O [cytosol] + D-Ribose [cytosol] -> ADP [cytosol] + H+ [cytosol] + Phosphate [cytosol] + D-Ribose [extracellular space] | several | - | k141_65_5 | -